One subsystem of 1262828.0 (lanl/friendlyNets), a genome-scale metabolic model of Clostridium sp. CAG:62: 10 reactions and 11 genes.
The model file names no subsystems; reactions are grouped by the subsystem or pathway that their identifiers have in BiGG, VMH, KEGG or MetaCyc, so a group may be only a fragment of its pathway.

1. UDP-N-acetylmuramate:NADP+ oxidoreductase, EC 1.1.1.158, 1.3.1.98
   NADP + UDP-MurNAc <-> UDP-N-acetylglucosamine enolpyruvate + NADPH + H+  (cytosol)
   Genes: CDD75271.1

2. chitobiose N-acetylglucosaminohydrolase, EC 3.2.1.52
   Chitobiose + H2O -> 2 N-Acetyl-D-glucosamine  (cytosol)
   Genes: CDD74393.1

3. Acetyl-CoA:D-glucosamine-1-phosphate N-acetyltransferase, EC 2.3.1.157
   D-Glucosamine1-phosphate + Acetyl-CoA -> N-Acetyl-D-glucosamine1-phosphate + CoA + H+  (cytosol)
   Genes: CDD74754.1

4. UTP:N-acetyl-alpha-D-glucosamine-1-phosphate uridylyltransferase, EC 2.7.7.23
   UTP + N-Acetyl-D-glucosamine1-phosphate -> PPi + UDP-N-acetylglucosamine  (cytosol)
   Genes: CDD74754.1 or CDD74286.1

5. UDP-N-acetyl-D-glucosamine 2-epimerase, EC 3.2.1.183, 5.1.3.14
   H2O + UDP-N-acetylglucosamine -> N-Acetyl-D-mannosamine + UDP  (cytosol)
   Genes: CDD74494.1

6. phosphoenolpyruvate:N-acetyl-D-mannosamine C-(1-carboxyvinyl)transferase (phosphate-hydrolysing, 2-carboxy-2-oxoethyl-forming), EC 2.5.1.56, 4.1.3.19
   H2O + Phosphoenolpyruvate + N-Acetyl-D-mannosamine -> Neu5Ac + Phosphate  (cytosol)
   Genes: CDD74493.1 or CDD74491.1

7. Phosphoenolpyruvate:UDP-N-acetyl-D-glucosamine 1-carboxyvinyl-transferase, EC 2.5.1.7
   UDP-N-acetylglucosamine + Phosphoenolpyruvate -> Phosphate + UDP-N-acetylglucosamine enolpyruvate  (cytosol)
   Genes: CDD74534.1 or CDD75008.1

8. UDP-N-acetyl-D-glucosamine 4-epimerase, EC 5.1.3.2, 5.1.3.7
   UDP-N-acetylglucosamine -> UDP-N-acetyl-D-galactosamine  (cytosol)

9. UDP-N-acetyl-D-glucosamine 2-epimerase, EC 5.1.3.14
   UDP-N-acetylglucosamine -> UDP-N-acetyl-D-mannosamine  (cytosol)

10. D-Glucosamine 1-phosphate 1,6-phosphomutase, EC 5.4.2.10
   D-Glucosamine1-phosphate <-> D-Glucosamine phosphate  (cytosol)
   Genes: CDD74187.1 or CDD73430.1

Genes: CDD74494.1, CDD74493.1, CDD74491.1, CDD75271.1, CDD74534.1, CDD75008.1, CDD74393.1, CDD74754.1, CDD74187.1, CDD73430.1, CDD74286.1

Subsystem: Amino sugar and nucleotide sugar metabolism